Phospholipid Biosynthesis CL(14:1(9Z)/15:1(9Z)/15:1(9Z)/28:1(11Z)) (PW760205)

Organism: Escherichia coli
Category: Metabolic

Summary:
Phospholipids are membrane components in E. coli. The major phospholipids of E. coli are phosphatidylethanolamine, phosphatidylglycerol and cardiolipin. All phospholipids contain sn-glycerol-3-phosphate esterified with fatty acids at the sn-1 and sn-2 positions. The reaction starts from a glycerone phosphate (dihydroxyacetone phosphate) produced in glycolysis. The glycerone phosphate is transformed to a sn-glycerol 3-phosphate (glycerol 3 phosphate) by NADPH driven glycerol-3-phosphate dehydrogenase. Sn-glycerol 3-phosphate is transformed to a 1-acyl-sn-glycerol 3-phosphate(1-oleyl-2-lyso-phosphatidate , 1-palmitoylglycerol 3-phosphate , 1-stearoyl-sn-glycerol 3-phosphate). This can be achieve by a sn-glycerol-3-phosphate 1-0-acyltransferase that interacts either with a long-chain acyl-CoA or with an acyl-[acp]. The 1-acyl-sn-glycerol 3-phosphate is transformed into a 1,2-diacyl-sn-glycerol 3-phosphate through a 1-acylglycerol-3-phosphate O-acyltransferase. This compound is then converted into a CPD-diacylglycerol through a CTP (phosphatidate cytididyltransferase. CPD-diacylglycerol can be transformed either to a L-1-phosphatidylserine or a L-1-phosphatidylglycerol-phosphate through a phosphatidylserine synthase or a phosphatidylglycerophosphate synthase respectively. The L-1-phosphatidylserine transforms into L-1-phosphatidylethanolamine through a phosphatidylserine decarboxylase, o the other hand L-1-phosphatidylglycerol-phosphate gets transformed into a L-1-phosphatidyl-glycerol through a phosphatidylglycerophosphatase. These 2 products combines produce a cardiolipin and a ethanolamine. The L-1 phosphatidyl-glycerol can also interact with cardiolipin synthase resulting in a glycerol and a cardiolipin.

References:
PMID 26443744